AGORA2 Staphylococcus aureus M0536: Urea cycle
Organism: Staphylococcus aureus M0536
6 reactions and 6 genes.

reaction | equation | compartment | EC | gene rule | PMID
N-acetylglutamate synthase | Acetyl-CoA + L-glutamate => N-acetyl-L-glutamate(2-) + CoA + H+ | cytosol | 2.3.1.1 | 1158684.3.137_19_1.peg or 1158684.3.137_19_1.peg | -
Acetylornithine deacetylase, reversible | N(2)-acetyl-L-ornithine + H2O <=> Acetate + Ornithine | cytosol | 3.5.1.14, 3.5.1.16 | 1158684.3.139.peg | -
ornithine carbamoyltransferase | Carbamoyl phosphate + Ornithine <=> L-citrulline + H+ + phosphate | cytosol | 2.1.3.3 | 1158684.3.1105_21.peg or 1158684.3.2546_21.peg | -
N-acetyl-g-glutamyl-phosphate reductase | 2-acetamido-5-oxopentanoate + NADP+ + phosphate <=> N-acetyl-L-gamma-glutamyl phosphate(3-) + H+ + NADPH | cytosol | 1.2.1.38 | 1158684.3.136.peg | -
Arginase | L-arginine + H2O => Ornithine + Urea | cytosol | 3.5.3.1 | U1Q_RS14515 | -
Spermidine Synthase | S-Adenosylmethioninamine + Putrescine => 5-Methylthioadenosine + H+ + Spermidine | cytosol | 2.5.1.16 | - | -